# Carbon fixation in photosynthetic organisms - Paenibacillus polymyxa Sb3-1
KEGG pathway ppoy00710
Organism: Paenibacillus polymyxa Sb3-1 (Prokaryotes > Bacteria > Bacilli > Paenibacillus)
Derived from the reference map by orthology, which does not show that the pathway is active here.
Class: Metabolism > Energy metabolism

## CAM (Crassulacean acid metabolism), dark (module M00168, complete in this genome)
1. Phosphoenolpyruvate + CO2 => Oxaloacetate. Orthophosphate + Oxaloacetate <=> H2O + Phosphoenolpyruvate + CO2 (R00345, EC 4.1.1.31). Catalysed by phosphoenolpyruvate carboxylase: RE92_15115.
2. Oxaloacetate => (S)-Malate. (S)-Malate + NAD+ <=> Oxaloacetate + NADH + H+ (R00342, EC 1.1.1.37). Catalysed by malate dehydrogenase: RE92_03870.

## Reductive pentose phosphate cycle (Calvin cycle) (module M00165, partly present)
1. CO2 + D-Ribulose 1,5-bisphosphate => 3-Phospho-D-glycerate. Reaction R00024. No gene is listed for this step.
2. 3-Phospho-D-glycerate => 3-Phospho-D-glyceroyl phosphate. ATP + 3-Phospho-D-glycerate <=> ADP + 3-Phospho-D-glyceroyl phosphate (R01512, EC 2.7.2.3). Catalysed by phosphoglycerate kinase: pgk (RE92_10750).
3. 3-Phospho-D-glyceroyl phosphate => D-Glyceraldehyde 3-phosphate. D-Glyceraldehyde 3-phosphate + Orthophosphate + NAD+ <=> 3-Phospho-D-glyceroyl phosphate + NADH + H+ (R01061, EC 1.2.1.12). Catalysed by glyceraldehyde 3-phosphate dehydrogenase (phosphorylating): RE92_10755.
4. D-Glyceraldehyde 3-phosphate <=> Glycerone phosphate (R01015, EC 5.3.1.1). Catalysed by triosephosphate isomerase (TIM): tpiA (RE92_10745).
5. D-Glyceraldehyde 3-phosphate + Glycerone phosphate => D-Fructose 1,6-bisphosphate. D-Fructose 1,6-bisphosphate <=> Glycerone phosphate + D-Glyceraldehyde 3-phosphate (R01068, EC 4.1.2.13). Catalysed by fructose-bisphosphate aldolase, class II: RE92_11010.
6. D-Fructose 1,6-bisphosphate => D-Fructose 6-phosphate. D-Fructose 1,6-bisphosphate + H2O <=> D-Fructose 6-phosphate + Orthophosphate (R00762, EC 3.1.3.11). Catalysed by fructose-1,6-bisphosphatase II: glpX (RE92_00975).
7. D-Fructose 6-phosphate + D-Glyceraldehyde 3-phosphate <=> D-Erythrose 4-phosphate + D-Xylulose 5-phosphate (R01067, EC 2.2.1.1). Catalysed by transketolase: RE92_05330, RE92_16440, RE92_16445.
8. D-Erythrose 4-phosphate + Glycerone phosphate => Sedoheptulose 1,7-bisphosphate. Sedoheptulose 1,7-bisphosphate <=> Glycerone phosphate + D-Erythrose 4-phosphate (R01829, EC 4.1.2.13). Catalysed by fructose-bisphosphate aldolase, class II: RE92_11010.
9. From the product of step 7: D-Erythrose 4-phosphate + D-Fructose 6-phosphate => Sedoheptulose 7-phosphate + D-Glyceraldehyde 3-phosphate. Sedoheptulose 7-phosphate + D-Glyceraldehyde 3-phosphate <=> D-Erythrose 4-phosphate + D-Fructose 6-phosphate (R08575, EC 2.2.1.2). Catalysed by transaldolase: RE92_02845.
10. From the product of step 8: Sedoheptulose 1,7-bisphosphate => Sedoheptulose 7-phosphate. Reaction R01845. No gene is listed for this step.
11. Sedoheptulose 7-phosphate + D-Glyceraldehyde 3-phosphate <=> D-Ribose 5-phosphate + D-Xylulose 5-phosphate (R01641, EC 2.2.1.1). Catalysed by transketolase: RE92_05330, RE92_16440, RE92_16445.
12. D-Ribose 5-phosphate <=> D-Ribulose 5-phosphate (R01056, EC 5.3.1.6). Catalysed by ribose 5-phosphate isomerase A: RE92_02810.
13. From the product of step 11: D-Xylulose 5-phosphate => D-Ribulose 5-phosphate. D-Ribulose 5-phosphate <=> D-Xylulose 5-phosphate (R01529, EC 5.1.3.1). Catalysed by ribulose-phosphate 3-epimerase: RE92_21310.
14. D-Ribulose 5-phosphate => D-Ribulose 1,5-bisphosphate. Reaction R01523. No gene is listed for this step.

## Modules complete in this genome
- CAM (Crassulacean acid metabolism), dark (M00168)
